One subsystem of C_acetobutylicum (DriesClose/Validation-PaRMMoSaHN), a genome-scale metabolic model of an organism or community that the file does not name: 3 reactions and 5 genes.

reaction | equation | compartment | EC | gene rule | PMID
ATP:L-aspartate 4-phosphotransferase | ATP + L-Aspartate ⇌ ADP + 4-Phospho-L-aspartate | cytosol | 2.7.2.4 | BCPNCO_09345 | -
L-Aspartate-4-semialdehyde:NADP+ oxidoreductase (phosphorylating) | Phosphate + NADP + L-Aspartate4-semialdehyde ⇌ H+ + NADPH + 4-Phospho-L-aspartate | cytosol | 1.2.1.11 | BCPNCO_00135 or BCPNCO_03090 | -
L-Aspartate-4-semialdehyde hydro-lyase (adding pyruvate and cyclizing) | Pyruvate + L-Aspartate4-semialdehyde → H2O + H+ + (2S,4S)-4-Hydroxy-2,3,4,5-tetrahydrodipicolinate | cytosol | 4.3.3.7, 4.2.1.52 | BCPNCO_12175 or BCPNCO_18405 | -

Genes: BCPNCO_09345, BCPNCO_00135, BCPNCO_03090, BCPNCO_12175, BCPNCO_18405

Subsystem: dipicolinate biosynthesis